One subsystem of Generic genome-scale metabolic model of Homo sapiens (QuantitativeBiology/ai-hackathon-humangem), a genome-scale metabolic model of Homo sapiens: 1652 reactions (part 2 of 2).

Boundary reactions, extracellular, leaves the system: P-Cresol Sulfate; Indoxyl Sulfate; normetanephrine; 16alpha-hydroxyestrone; retinal; maltotetraose; L-Prolinylglycine; dihydrobiopterin; tetrahydrobiopterin; Alanyl-Arginyl-Cysteine; Alanyl-Arginyl-Glycine; Alanyl-Asparaginyl-Leucine; Alanyl-Glycyl-Lysine; Alanyl-Histidyl-Alanine; Alanyl-Lysine-Threonine; Arginyl-Alanyl-Alanine; Arginyl-Alanine-Phenylalanine; Arginyl-Alanyl-Threonine; Arginyl-Arginine; Arginyl-Arginyl-Lysine; Arginyl-Arginyl-Metheonine; Arginyl-Cystinyl-Glycine; Arginyl-Cystinyl-Serine; Arginyl-Glutamyl-Glutamate; Arginyl-Glutamyl-Proline; Arginyl-Glycyl-Glycine; Arginyl-Histidyl-Threonine; Arginyl-Leucyl-Phenylalanine; Arginyl-Lysyl-Aspartate; Arginyl-Phenylalanine-Arginine; Arginyl-Prolyl-Methionine; Arginyl-Prolyl-Threonine; Arginyl-Seryl-Serine; Arginyl-Tyrosyl-Valine; Arginyl-Valyl-Cysteine; Arginyl-Valyl-Tryptophan; Asparaginyl-Asparaginyl-Arginine; Asparaginyl-Cysteinyl-Cysteine; Asparaginyl-Methionyl-Proline; Asparaginyl-Phenylalanyl-Aspartate; Asparaginyl-Phenylalanyl-Cysteine; Asparaginyl-Tyrosyl-Glycine; Asparaginyl-Tyrosyl-Phenylalanine; Asparaginyl-Tyrosyl-Threonine; Aspartyl-Alanyl-Arginine; Aspartyl-Asparaginyl-Glutamate; Aspartyl-Glutamate; Aspartyl-Glutamyl-Proline; Aspartyl-Glutamyl-Tryptophan; Aspartyl-Histidyl-Cysteine; Aspartyl-Histidyl-Proline; Aspartyl-Lysyl-Glutamate; Aspartyl-Lysyl-Histidine; Aspartyl-Methionyl-Aspartate; Aspartyl-Prolyl-Lysine; Aspartyl-Valyl-Asparagine; Cystyl-Asparaginyl-Methionine; Cystyl-Aspartyl-Phenylalanine; Cystyl-Cysteine; Cystyl-Glutaminyl-Methionine; Cystyl-Glutamyl-Histidine; Cystyl-Glutamyl-Tryptophan; Cystyl-Leucyl-Threonine; Cystyl-Seryl-Methionine; Cystyl-Tyrosyl-Asparagine; Glutaminyl-Asparaginyl-Glutamine; Glutaminyl-Histidyl-Histidine; Glutaminyl-Histidyl-Lysine; Glutaminyl-Lysyl-Lysine; Glutaminyl-Lysyl-Tryptophan; Glutaminyl-Prolyl-Glutamate; Glutaminyl-Tryptophanyl-Glutamate; Glutaminyl-Tyrosyl-Leucine; Glutamyl-Arginyl-Leucine; Glutamyl-Asparaginyl-Leucine; Glutamyl-Glutamate; Glutamyl-Isoleucyl-Lysine; Glutamyl-Leucine; Glutamyl-Methionine; Glutamyl-Methioninyl-Histidine; Glutamyl-Threonine; Glutamyl-Threonyl-Lysine; Glutamyl-Tryptophanyl-Alanine; Glycyl-Histidyl-Asparagine; Glycyl-Histidyl-Lysine; Glycyl-Lysyl-Cysteine; Glycyl-Lysyl-Phenylalanine; Glycyl-Tyrosyl-Lysine; Glycyl-Valyl-Histidine; Histidyl-Arginyl-Cysteine; Histidyl-Arginyl-Serine; Histidyl-Aspartate; Histidyl-Cystyl-Cysteine; Histidyl-Glutaminyl-Alanine; Histidyl-Glutamate; Histidyl-Glutamyl-Glutamine; Histidyl-Glycyl-Lysine; Histidyl-Histidyl-Lysine; Histidyl-Lysyl-Alanine; Histidyl-Lysyl-Glutamate; Histidyl-Lysyl-Isoleucine; Histidyl-Lysyl-Threonine; Histidyl-Lysyl-Valine; Histidyl-Methionine; Histidyl-Methionyl-Glutamine; Histidyl-Phenylalanyl-Arginine; Histidyl-Prolyl-Lysine; Histidyl-Tryptophanyl-Histidine; Isoleucyl-Arginyl-Isoleucine; Isoleucyl-Asparaginyl-Histidine; Isolecyl-Aspartate; Isolecyl-Glutaminyl-Glutamate; Isolecyl-Glycyl-Arginine; Isolecyl-Prolyl-Lysine; Isolecyl-Seryl-Arginine; Isolecyl-Tryptophanyl-Tyrosine; Leucyl-Alanyl-Arginine; Leucyl-Asparaginyl-Aspartate; Leucyl-Aspartyl-Lysine; Leucyl-Leucyl-Tryptophan; Leucyl-Proline; Leucyl-Prolyl-Arginine; Leucyl-Seryl-Tryptophan; Leucyl-Tryptophan; Leucyl-Tryptophanyl-Arginine; Leucyl-Tyrosyl-Tyrosine; Leucyl-Valine; Lysyl-Arginyl-Leucine; Lysyl-Cysteinyl-Histidine; Lysyl-Glutaminyl-Phenylalanine; Lysyl-Glutamyl-Glutamate; Lysyl-Lysyl-Lysine; Lysyl-Phenylalanyl-Isoleucine; Lysyl-Tryptophanyl-Arginine; Lysyl-Tyrosyl-Isoleucine; Lysyl-Valyl-Phenylalanine; Lysyl-Valyl-Tryptophan; Methionyl-Arginyl-Leucine; Methionyl-Asparaginyl-Tyrosine; Methionyl-Glutaminyl-Tyrosine; Methionyl-Glycyl-Arginine; Methionyl-Histidyl-Lysine; Methionyl-Methionyl-Isoleucine; Methionyl-Phenylalanyl-Arginine; Methionyl-Tryptophanyl-Phenylalanine; Phenylalanyl-Asparaginyl-Methionine; Phenylalanyl-Aspartate; Phenylalanyl-Glutaminyl-Phenylalanine; Phenylalanyl-Leucine; Phenylalanyl-Leucyl-Aspartate.
Boundary reactions, extracellular, leaves the system: Phenylalanyl-Leucyl-Histidine; Phenylalanyl-Lysyl-Alanine; Phenylalanyl-Lysyl-Proline; Phenylalanyl-Phenylalanine; Phenylalanyl-Phenylalaninyl-Asparagine; Phenylalanyl-Phenylalaninyl-Threonine; Phenylalanyl-Prolyl-Arginine; Phenylalanyl-Seryl-Tryptophan; Phenylalanyl-Threonyl-Lysine; Phenylalanyl-Tryptophanyl-Leucine; Phenylalanyl-Tyrosine; Phenylalanyl-Tyrosinyl-Glutamine; Phenylalanyl-Tyrosinyl-Lysine; Prolyl-Arginyl-Aspartate; Prolyl-Arginyl-Cysteine; Prolyl-Asparaginyl-Cysteine; Prolyl-Cysteine; Prolyl-Glutaminyl-Proline; Prolyl-Glutamatsyl-Lysine; Prolyl-Histidine; Prolyl-Histidyl-Tyrosine; Prolyl-Leucyl-Arginine; Prolyl-Lysyl-Proline; Prolyl-Phenylalanine; Prolyl-Prolyl-Arginine; Prolyl-Prolyl-Proline; Prolyl-Tryptophanyl-Lysine; Prolyl-Tryptophanyl-Threonine; Prolyl-Valyl-Glutamine; Seryl-Arginyl-Alanine; Seryl-Arginyl-Tryptophan; Seryl-Cysteinyl-Arginine; Seryl-Glycyl-Glutamate; Seryl-Lysyl-Histidine; Seryl-Phenylalanyl-Lysine; Seryl-Tryptophanyl-Histidine; Threonyl-Arginyl-Tyrosine; Threonyl-Asparaginyl-Tyrosine; Threonyl-Glutaminyl-Glutamate; Threonyl-Glutaminyl-Tyrosine; Threonyl-Histidinyl-Histidine; Threonyl-Isoleucyl-Arginine; Threonyl-Methionyl-Arginine; Threonyl-Phenylalanyl-Arginine; Threonyl-Seryl-Arginine; Threonyl-Threonyl-Arginine; Threonyl-Tyrosyl-Methionine; Tryptophanyl-Alanyl-Proline; Tryptophanyl-Arginyl-Alanine; Tryptophanyl-Aspartyl-Aspartate; Tryptophanyl-Glutaminyl-Glutamine; Tryptophanyl-Glutamyl-Glycine; Tryptophanyl-Glutamyl-Leucine; Tryptophanyl-Glutamyl-Proline; Tryptophanyl-Glutamyl-Tyrosine; Tryptophanyl-Glycyl-Leucine; Tryptophanyl-Glycyl-Phenylalanine; Tryptophanyl-Glycyl-Valine; Tryptophanyl-Histidyl-Methionine; Tryptophanyl-Isoleucyl-Lysine; Tryptophanyl-Isoleucyl-Tryptophan; Tryptophanyl-Leucyl-Valine; Tryptophanyl-Lysine; Tryptophanyl-Methionyl-Arginine; Tryptophanyl-Methionyl-Valine; Tryptophanyl-Phenylalanine; Tryptophanyl-Prolyl-Glycine; Tryptophanyl-Prolyl-Leucine; Tryptophanyl-Prolyl-Valine; Tryptophanyl-Seryl-Tyrosine; Tryptophanyl-Threonyl-Glutamate; Tryptophanyl-Threonyl-Isoleucine; Tryptophanyl-Threonyl-Tyrosine; Tryptophanyl-Tyrosyl-Glutamine; Tryptophanyl-Tyrosyl-Tyrosine; Tryptophanyl-Valyl-Aspartate; Tyrosyl-Alanine; Tyrosyl-Alaninyl-Phenylalanine; Tyrosyl-Arginyl-Glutamate; Tyrosyl-Arginyl-Serine; Tyrosyl-Aspartyl-Arginine; Tyrosyl-Cysteinyl-Glycine; Tyrosyl-Cysteinyl-Threonine; Tyrosyl-Glutamate; Tyrosyl-Leucyl-Arginine; Tyrosyl-Phenylalanyl-Tyrosine; Tyrosyl-Threonine; Tyrosyl-Tryptophanyl-Phenylalanine; Tyrosyl-Tyrosine; Tyrosyl-Valyl-Methionine; Valyl-Arginyl-Glycine; Valyl-Histidyl-Asparagine; Valyl-Leucyl-Phenylalanine; Valyl-Lysyl-Tyrosine; Valyl-Phenylalanyl-Arginine; Valyl-Prolyl-Tryptophan; Valyl-Seryl-Arginine; Valyl-Tryptophanyl-Phenylalanine; Valyl-Tryptophanyl-Valine; Valyl-Valine; Tryptophanyl-Glycyl-Aspartate; SM pool; L-Homocystine; core 4; F1alpha; D-Galactosamine; glcnac-alpha-1,4-core 1; Menaquinone-10; Menaquinone-11; Menaquinone-7; Menaquinone-9; de-Fuc form of PA6 (wo peptide linkage); lipoamide; N-acetylgalactosamine; N-acetylneuraminate; creatine-phosphate; cis-aconitate; azelaic acid; phosphatidate-LD-TAG pool; O-methylhippurate; glycogenin G4G4; 3alpha,7alpha-dihydroxy-5beta-cholestanate; 3alpha,7alpha,12alpha-trihydroxy-5beta-cholestanate; 5beta-cholestane-3alpha,7alpha,26-triol; 7alpha-hydroxycholest-4-en-3-one; 7alpha,12alpha-dihydroxycholest-4-en-3-one; 7-Ketolithocholate; 2-oxobutyrate; Glutarate; D-gluconic acid; fumarate; Glycylleucine; Glycyl-Phenylalanine; Glycylproline; malate; PPi; indoleacetate; NH4+; galactitol; D-glucarate; glucuronate; maltohexaose; spermidine; xanthine; 4-hydroxybenzoate; 3,4-dihydroxyphenylacetate; Menaquinone-8; Indole; Methanethiol; phenylpyruvate.
Boundary reactions, extracellular, leaves the system: tyramine; 2-hydroxyphenylacetate; lanosterol; vanillylmandelate; glyoxalate; 2-methylbutyrylglycine; 3-methylcrotonoylglycine; isovalerylglycine; N-Acetyl-Tyrosine; Succinylacetone; Vanil-Lactate; N-Acetylvanilalanine; 2-Hydroxy-3-Methyl-Valerate; 2-Hydroxy-Isovalerate; 2-Methyl-3-Hydroxy-Butyrate; 2-Methyl-3-Hydroxy-Valerate; 3-Hydroxy-3-Methyl-Glutarate; 3-Methyl-Glutaconate; 3-Methyl-Glutarate; Propionyl-Glycine; Mevalonate-Lactone; Tiglyl Glycine; 3-Hydroxy-Glutarate; Glutaconate; 3-Hydroxy-Adipate; 3-hydroxy-sebacic acid; 3-hydoxy-suberic acid; 5-hydroxyhexanoic acid; 7-Hydroxy-Octanoate; ethylmalonic acid; Hexanoyl-Glycine; Methyl-Succinate; Suberyl-Glycine; 4-Hydroxy-Butyrate; 2-Hydroxy-Isocaproate; (S)-2-hydroxyglutarate; 7Z,10Z-hexadecadienoic acid; (Z,Z,Z)-7,10,13-hexadecatrienoic acid; trans-delta-2-heptadecanoic acid; trans,cis,cis-2,11,14-eicosatrienoic acid; 5,8,11,14,17-eicosapentenoic acid; isobutyrylglycine; N-acetyl-L-cysteine; 4-coumarate; succinate semialdehyde; 15(R)-HEPE; ecgonine-methyl ester; 12-hydroxy-arachidonate; 18-hydroxy-arachidonate; squalene; 5-guanidino-2-oxopentanoate; 4-androstene-3,17-dione; dehydroepiandrosterone; 16alpha-hydroxydehydroepiandrosterone; 5alpha-androstane-3,17-dione; 5alpha-androstane-3alpha,17beta-diol; estrone; 2-hydroxyestrone; 2-hydroxyestradiol-17beta; 2-methoxyestrone; 2-methoxyestradiol-17beta; 21-hydroxyallopregnanolone; 11-deoxycortisol; 11-deoxycorticosterone; pregnenolone; allopregnanolone; 17alpha-hydroxyprogesterone; 17alpha-hydroxypregnenolone; 5alpha-pregnane-3,20-dione; cholesterol-ester-palm; pregnenolone sulfate; 17alpha-hydroxypregnenolone sulfate; 24-hydroxycholesterol; 26-hydroxycholesterol; 25-hydroxycholesterol; desmosterol; cholesterol-sulfate; 3-iodo-L-tyrosine; 3,5-diiodo-L-tyrosine; 13-cis-retinoate; 9-cis-retinoate; 2,5-dihydroxybenzoate; 3,4-dihydroxymandelate; formyl-N-acetyl-5-methoxykynurenamine; peroxynitrite; (18R)-HEPE; 5(S)-HEPE; 5,15-DiHETE; 15-deoxy-prostaglandin J2; 11-dehydro-thromboxane B2; 4-hydroxy-2-nonenal; homocysteine-thiolactone; gamma-glutamyl-cysteine; N8-acetylspermidine; 5-methoxytryptophol; melatonin; 6-hydroxymelatonin; tryptamine; picolinic acid; N-methylsalsolinol; salsolinol; uroporphyrin I; N-methylhistamine; porphobilinogen; 1,3-diaminopropane; methylamine; propane-1,2-diol; S-adenosylmethioninamine; L-xylulose; D-xylulose; malonic-dialdehyde; sphingosine; hexadecenoylcarnitine(9); imidazole-4-acetate; 5-hydroxytryptophol; 5,10-methylene-THF; protoporphyrin; aminoacetone; quinonoid dihydrobiopterin; sphinganine; selenomethionine; N1-acetylspermidine; calcitriol; (2S)-pristanic acid; 12,13-hydroxyoctadec-9(z)-enoate; 9,10-hydroxyoctadec-12(Z)-enoate; fructose-1,6-bisphosphate; cocaine; 5-amino-2-oxopentanoic acid; Very Low Density Lipoprotein; Intermediate Density Lipoprotein; Low Density Lipoprotein; High Density Lipoprotein; apoB100; apoC1; apoC2; apoC3; apoE; Dopamine 4-O-Sulphate; Dopamine-4-O-Glucuronide; Dopamine-3-O-Glucuronide; 5-S-glutathionyl-aminochrome reduced; 5-S-Cysteinyldopamine; 5-S-glutathionyl-dopamine; 6,7-dihydroxy-1,2,3,4-tetrahydroisoquinoline; 1,2-dehydrosalsolinol; GD3; glucosylceramide pool; GM3; CMP-N-acetylneuraminate.
Boundary reactions, extracellular, leaves the system: GD2; GD1a; 3,4-Dihydroxyphenylethanol; PI pool; 12(S)-HHT; 5-S-glutathionyl-L-dopa; 5-S-Cysteinylglycine Dopa; 5-S-cysteinyldopa; GA1; GM1alpha; GM2alpha; Ganglioside Gm1; GM1b; GD1b; GT1b; NADH; 12-dehydrocholic acid; 3-dehydrochenodeoxycholic acid; 3-dehydrocholic acid; 3-dehydro-Deoxycholate; 3-dehydro-Lithocholate; 7-dehydrochenodeoxycholic acid; 7-dehydrocholic acid; Cholic acid-24glucuronide, CA-24G; Cholic acid 3-sulfate; Chenodeoxycholic acid-24glucuronide, CDCA-24G; Chenodeoxycholic acid-3glucuronide, CDCA-3G; Coprostanol; Deoxycholic acid-24glucuronide, CDA-24G; Deoxycholic acid-3glucuronide, CDA-3G; Deoxycholic acid 3-sulfate; Glycocholic acid 3-sulfate; Glycochenodeoxycholic acid 3-sulfate; Glycodeoxycholic acid 3-sulfate; Glycoursodeoxycholic acid 3-sulfate; Hyocholic acid-24glucuronide, HCA-24G; Hyocholic acid-6glucuronide, HCA-6G; Hyodeoxycholic acid-24glucuronide, HDCA-24G; Hyodeoxycholic acid-6glucuronide, HDCA-6G; isochenodeoxycholic acid; isocholic acid; Lithocholic acid-24glucuronide, CDCA-24G; Lithocholic acid-3glucuronide, CDCA-3G; Lithocholic acid 3-sulfate; Taurocholic acid 3-sulfate; Taurochenodeoxycholic acid 3-sulfate; Taurodeoxycholic acid 3-sulfate; Tauroursodeoxycholic acid 3-sulfate; ursocholic acid; Ursodeoxycholic acid 3-sulfate; 12-HT or M-VI, 12-hydroxy tacrolimus; 13,31-O-Didesmethyl-tacrolimus; 13-O-desmethyl tacrolimus, 13-DMT or M-I; 1,4-Dihydroxy-midazolam; 13,15-O-didesmethyl tacrolimus; 15,31-O-Didesmethyl-tacrolimus; 15-DMT or M-III, 15-O-desmethyl tacrolimus; 1-hydroxy S-ibuprofen; 1-hydroxy S-ibuprofen-glucuronide; 1'-OH-midazolam-glucuronide; 1'-OH-midazolam; 2-hydroxy-atorvastatin-acid / ortho-hydroxy-atorvastatin acid; 2-hydroxy-atorvastatin-acyl-glucuronide; 2-hydroxy-atorvastatin-lactone / ortho-hydroxy-atorvastatin lactone; 2-hydroxy-atorvastatin-lactone-glucuronide; 2-hydroxy-R-ibuprofen; 2-hydroxy-S-ibuprofen; 2-hydroxy S-ibuprofen-glucuronide; 31-DMT or M-II, 31-O-desmethyl tacrolimus; 3'-alpha,5'beta-dihydroxy-pravastatin / 3'-alpha5'beta6'beta-trihydroxy pravastatin; 3',5'-dihydrodiol-simvastatin-lactone form; 3-hydroxy R-ibuprofen; 3-hydroxy S-ibuprofen; 3-hydroxy S-ibuprofen-glucuronide; 3''-hydroxy-lovastatin acid form; 3'-S-hydroxy-pravastatin; 3'-S-hydroxy-pravastatin-tetranor; 3'-hydroxy-simvastatin-acid form; 3-alpha-iso-pravastatin; 3-hydroxy-acetaminophen; 4-beta-OH-gliclazide; 4-hydroxy-atorvastatin-acid / para-hydroxy-atorvastatin acid; 4-hydroxy-atorvastatin-lactone / para-hydroxy-atorvastatin lactone; 4-OH-midazolam-glucuronide; 4-OH-midazolam; 3-keto-5,6,-dihydroxy-pravastatin; 5,6-epoxy-3-alpha-iso-pravastatin; 5-hydroxy-fluvastatin; 5-hydroxy-fluvastatin-glucuronide; 6-alpha-OH-gliclazide; 6-beta-OH-gliclazide; 6-beta-OH-gliclazide-glucuronide; 6'-beta-carboxy-simvastatin-acid form; 6-epipravastatin; 6'-beta-hydroxy-lovastatin lactone form; 6'-beta-hydroxy-methyl-simvastatin-acid form; 6'-beta-hydroxy simvastatin acid; 6'-exomethylene-lovastatin-acid form; 6'-exomethylene-lovastatin lactone form; 6-hydroxy-fluvastatin; 6-hydroxy-fluvastatin-glucuronide; 7-alpha-OH-gliclazide; 7-beta-OH-gliclazide; 7-beta-OH-gliclazide-glucuronide; 7-hydroxy-3-alpha-iso-pravastatin; acetaminophen/paracetamol; Acetaminophen glucuronide; acetaminophen-glutathione-conjugate; allopurinol; AM19 (cyclosporine); AM1A4N (cyclosporine); AM1Ac (cyclosporine); AM1A (cyclosporine); AM1AL (cyclosporine); AM1c4N9 (cyclosporine); AM1c9 (cyclosporine); AM1c (cyclosporine); AM1c-glucuronide (cyclosporine); AM1 (cyclosporine); AM4N9 (cyclosporine); AM4N (cyclosporine); AM9 (cyclosporine); atorvastatin-acid; atorvastatin-lactone; R-carboxy ibuprofen; S-carboxy ibuprofen; S-carboxy ibuprofen glucuronide; carboxy-gliclazide; cerivastatin; cerivastatin-M1; cerivastatin-M23; cerivastatin-M24; cyclosporine; cyclosporine-sulphate; cysteine-conjugate-acetaminophen; deoxy-fluvastatin-dinor; N-desisopropyl-fluvastatin; dehydro-gliclazide; desacyl dehydro-pravastatin; 31-O-Desmethyl,19-Hydroxy,37, 39-Epoxy-tacrolimus; fluvastatin; des-isopropyl-dihydro-fluvastatin-tetranor; des-isopropyl-dihydro-fluvastatin-tetranor-glucuronide; glucuronide-conjugate of 3-methoxy-acetaminophen; Gliclazide; glucuronide-thiomethyl-acetaminophen conjugate; ibuprofen-R; ibuprofen-S; ibuprofen acyl glucuronide; 3'-hydroxy-iso-delta-4',5'-hydroxy acid form of lovastatin.
Boundary reactions, extracellular, leaves the system: Losartan-E3174/ losartan-M6; Losartan; Losartan-N1-glucuronide; Losartan-M1; Losartan-M2; Losartan-M4 (glucuronide derivative); Losartan-M5; Losartan-N2-glucuronide / Losartan-M7; lovastatin lactone form; Midazolam; Midazolam-glucuronide; acetaminophen-mercapturate-conjugate/N-acetyl-cysteine-acetaminophen; Methyl-hydroxy-gliclazide; N-desmethyl-rosuvastatin; acid metabolite of nifedipine; lactone form of nifedipine; Nitropyridine metabolite of nifedipine; hydroxy metabolite of nifedipine; oxypurinol; oxypurinol-1-riboside; oxypurinol-7-riboside; des-isoproylpropionic-acid-fluvastatin; pitavastatin; pitavastatin-lactone; pitavastatin-M3; pravastatin; pravastatin glucuronide; rosuvastatin; rosuvastatin-5S-lactone; sulphate-conjugate-3-methoxy-acetaminophen; simvastatin lactone form; simvastatin dihydroxy acid form; sulphate-conjugate of thiomethyl-acetaminophen; sulphate-conjugate-acetaminophen; Tacrolimus; taurine conjugate of S-ibuprofen; threo-isomer of fluvastain; trans-lactone-fluvastatin; Torasemide; Torasemide-M1; Torasemide-M3; Torasemide-M5; triol metabolite of pravastatin; thiomethyl-sulphoxide-acetaminophen-glucuronide; thiomethyl-sulphoxide-acetaminophen-sulphate; 1-alpha,25-dihydroxyvitamin D2; 2-arachidonoylglycerol; TAG-chylomicron pool; 1,2-diacylglycerol-chylomicron pool; fatty acid-chylomicron pool; 1-acylglycerol-chylomicron pool; 1,2-diacylglycerol-VLDL pool; fatty acid-VLDL pool; 1-acylglycerol-VLDL pool; fatty acid-uptake pool; (10Z)-heptadecenoic acid; (11Z,14Z,17Z)-eicosatrienoic acid; (13Z)-eicosenoic acid; (13Z)-octadecenoic acid; (13Z,16Z)-docosadienoic acid; (7Z)-octadecenoic acid; (7Z)-tetradecenoic acid; 10,13,16,19-docosatetraenoic acid; (10Z,13Z,16Z)-docosatrienoic acid; 12,15,18,21-tetracosatetraenoic acid; 13,16,19-docosatrienoic acid; 7-palmitoleic acid; 8,11-eicosadienoic acid; 9-eicosenoic acid; 9-heptadecylenic acid; cis-cetoleic acid; heneicosanoic acid; mead acid; nonadecylic acid; physeteric acid; tricosanoic acid; tridecylic acid; ximenic acid; bile-PC pool; retinyl palmitate; Li+; guanidine; metformin; quinidine; cimetidine; (2R)-pristanic acid; 1,2-D-glucosyl-5-D-(galactosyloxy)-L-lysine-procollagen; (S)-dihydroorotate; (R)-2-hydroxyglutarate.
Boundary reactions, extracellular, both ways: palmitate; stearate; oleate; glucose; linoleate; linolenate; histidine; isoleucine; leucine; lysine; methionine; phenylalanine; threonine; tryptophan; valine; H2O; O2; alanine; asparagine; glutamine; tyrosine; arginine; glycine; proline; serine; aspartate; glutamate; Pi; sulfate; Fe2+; Na+; HCO3-; zinc; K+; Ca2+; choline; ethanolamine; Fe3+; biotin; pyruvate; riboflavin; pyridoxine; pantothenate; folate; chloride; alpha-tocopherol; gamma-tocopherol; thiamin; lipoic acid; aquacob(III)alamin; cholesterol; L-carnitine; cortisol; estradiol-17beta; hypoxanthine; inositol; cystine; nicotinamide; retinoate; thymidine; putrescine; Mg2+; Cu2+.

Subsystem: Exchange/demand reactions